Nucleotide metabolism - Ylistrum balloti (Ballot's saucer scallop)
KEGG pathway yba01232
Organism: Ylistrum balloti (Ballot's saucer scallop) (Eukaryotes > Animals > other Protostomes > Mollusks)
Derived from the reference map by orthology, which does not show that the pathway is active here.
Only part of this genome's gene assignments is listed here.
Class: Pathway map

[Adenine ribonucleotide degradation, AMP => Urate (module M00958, complete in this genome)]
Step 1: AMP => IMP. AMP + H2O <=> IMP + Ammonia (R00181, EC 3.5.4.6). Catalysed by AMP deaminase: 132557748.
Step 2: IMP => Inosine. IMP + H2O <=> Inosine + Orthophosphate (R01126, EC 3.1.3.5). Catalysed by 5'/3'-nucleotidase: 132563922.
Step 3: From the substrate of step 1: AMP => Adenosine. AMP + H2O <=> Adenosine + Orthophosphate (R00183, EC 3.1.3.5). Catalysed by 5'/3'-nucleotidase: 132563922.
Step 4: Adenosine => Inosine. Adenosine + H2O <=> Inosine + Ammonia (R01560, EC 3.5.4.4). Catalysed by adenosine deaminase: 132554611.
Step 5: Inosine <=> Hypoxanthine. Inosine + Orthophosphate <=> Hypoxanthine + alpha-D-Ribose 1-phosphate (R01863, EC 2.4.2.1). Catalysed by purine-nucleoside phosphorylase: 132561619.
Step 6: Hypoxanthine => Xanthine. Hypoxanthine + NAD+ + H2O <=> Xanthine + NADH + H+ (R01768, EC 1.17.1.4). Catalysed by xanthine dehydrogenase/oxidase: 132546252, 132555762, 132562186, 132564836. Alternatively: Hypoxanthine + Oxygen + H2O <=> Xanthine + Hydrogen peroxide (R01769, EC 1.17.3.2). Catalysed by xanthine dehydrogenase/oxidase: 132546252, 132555762, 132562186, 132564836.
Step 7: Xanthine => Urate. Xanthine + NAD+ + H2O <=> Urate + NADH + H+ (R02103, EC 1.17.1.4). Catalysed by xanthine dehydrogenase/oxidase: 132546252, 132555762, 132562186, 132564836. Alternatively: Xanthine + H2O + Oxygen <=> Urate + Hydrogen peroxide (R02107, EC 1.17.3.2). Catalysed by xanthine dehydrogenase/oxidase: 132546252, 132555762, 132562186, 132564836.

[Pyrimidine deoxyribonucleotide biosynthesis, UDP => dTTP (module M00938, complete in this genome)]
Step 1: UDP <=> dUDP. dUDP + Thioredoxin disulfide + H2O <=> Thioredoxin + UDP (R02018, EC 1.17.4.1). Catalysed by ribonucleoside-diphosphate reductase subunit M1: 132563351; ribonucleoside-diphosphate reductase subunit M2: 132552195.
Step 2: dUDP <=> dUTP. Reaction R02331.
Step 3: dUTP => dUMP. dUTP + H2O <=> dUMP + Diphosphate (R02100, EC 3.6.1.23). Catalysed by dUTP diphosphatase: 132554891.
Step 4: dUMP => dTMP. 5,10-Methylenetetrahydrofolate + dUMP + NADPH + H+ <=> Tetrahydrofolate + dTMP + NADP+ (R06613, EC 2.1.1.148). Catalysed by thymidylate synthase (FAD): 132564357.
Step 5: dTMP => dTDP. ATP + dTMP <=> ADP + dTDP (R02094, EC 2.7.4.9). Catalysed by dTMP kinase: 132561989.
Step 6: dTDP <=> dTTP. Reaction R02093.

[Adenine ribonucleotide biosynthesis, IMP => ADP,ATP (module M00049, complete in this genome)]
Step 1: IMP => N6-(1,2-Dicarboxyethyl)-AMP. GTP + IMP + L-Aspartate <=> GDP + Orthophosphate + N6-(1,2-Dicarboxyethyl)-AMP (R01135, EC 6.3.4.4). Catalysed by adenylosuccinate synthase: 132564868.
Step 2: N6-(1,2-Dicarboxyethyl)-AMP => AMP. Reaction R01083.
Step 3: AMP <=> ADP. ATP + AMP <=> 2 ADP (R00127, EC 2.7.4.3). Catalysed by adenylate kinase: 132544483. Alternatively: Nucleoside triphosphate + AMP <=> NDP + ADP (R00333, EC 2.7.4.10). Catalysed by nucleoside-triphosphate--adenylate kinase: 132561784.
Step 4: ADP <=> ATP. Reaction R00331.

[Deoxyribonucleotide biosynthesis, ADP/GDP/CDP/UDP => dATP/dGTP/dCTP/dUTP (module M00053, partly present)]
Step 1: ADP => dADP. dADP + Thioredoxin disulfide + H2O <=> Thioredoxin + ADP (R02017, EC 1.17.4.1). Catalysed by ribonucleoside-diphosphate reductase subunit M1: 132563351; ribonucleoside-diphosphate reductase subunit M2: 132552195.
Step 2: dADP <=> dATP. Reaction R01137.
Step 3: New starting compound: GDP => dGDP. dGDP + Thioredoxin disulfide + H2O <=> GDP + Thioredoxin (R02019, EC 1.17.4.1). Catalysed by ribonucleoside-diphosphate reductase subunit M1: 132563351; ribonucleoside-diphosphate reductase subunit M2: 132552195.
Step 4: dGDP <=> dGTP. Reaction R01857.
Step 5: New starting compound: CDP => dCDP. dCDP + Thioredoxin disulfide + H2O <=> Thioredoxin + CDP (R02024, EC 1.17.4.1). Catalysed by ribonucleoside-diphosphate reductase subunit M1: 132563351; ribonucleoside-diphosphate reductase subunit M2: 132552195.
Step 6: dCDP <=> dCTP. Reaction R02326.
Step 7: New starting compound: UDP <=> dUDP. Reaction R02018 (132563351, 132552195), as in step 1 of module M00938.
Step 8: dUDP <=> dUTP. Reaction R02331.

[Pyrimidine ribonucleotide biosynthesis, UMP => UDP/UTP,CDP/CTP (module M00052, partly present)]
Step 1: UMP <=> UDP. ATP + UMP <=> ADP + UDP (R00158, EC 2.7.4.14). Catalysed by UMP-CMP kinase: 132552151.
Step 2: UDP <=> UTP. Reaction R00156.
Step 3: UTP => CTP. ATP + UTP + Ammonia <=> ADP + Orthophosphate + CTP (R00571, EC 6.3.4.2). Catalysed by CTP synthase: 132545731. Alternatively: ATP + UTP + L-Glutamine + H2O <=> ADP + Orthophosphate + CTP + L-Glutamate (R00573, EC 6.3.4.2). Catalysed by CTP synthase: 132545731.
Step 4: CTP <=> CDP. Reaction R00570.

[Guanine ribonucleotide degradation, GMP => Urate (module M00959, partly present)]
Step 1: GMP => Guanosine. GMP + H2O <=> Guanosine + Orthophosphate (R01227, EC 3.1.3.5). Catalysed by 5'/3'-nucleotidase: 132563922.
Step 2: Guanosine <=> Guanine. Guanosine + Orthophosphate <=> Guanine + alpha-D-Ribose 1-phosphate (R02147, EC 2.4.2.1). Catalysed by purine-nucleoside phosphorylase: 132561619.
Step 3: Guanine => Xanthine. Reaction R01676.
Step 4: Xanthine => Urate. Reaction R02103 (132546252, 132555762, 132562186, 132564836), as in step 7 of module M00958. Alternatively: Reaction R02107 (132546252, 132555762, 132562186, 132564836), as in step 7 of module M00958.

[Further reactions]
  GMP <=> GDP. ATP + GMP <=> ADP + GDP (R00332, EC 2.7.4.8). Catalysed by guanylate kinase: 132559441.
  Adenine <=> AMP. AMP + Diphosphate <=> Adenine + 5-Phospho-alpha-D-ribose 1-diphosphate (R00190, EC 2.4.2.7). Catalysed by adenine phosphoribosyltransferase: 132563601.
  Hypoxanthine => IMP. IMP + Diphosphate <=> Hypoxanthine + 5-Phospho-alpha-D-ribose 1-diphosphate (R01132, EC 2.4.2.8). Catalysed by hypoxanthine phosphoribosyltransferase: 132556393.
  GDP => GMP. GDP + H2O <=> GMP + Orthophosphate (R00328, EC 3.6.1.6). Catalysed by soluble calcium-activated nucleotidase 1: 132546899.
  GMP => IMP. IMP + Ammonia + NADP+ <=> GMP + NADPH + H+ (R01134, EC 1.7.1.7). Catalysed by GMP reductase: 132556012.
  dGMP => Deoxyguanosine. dGMP + H2O <=> Deoxyguanosine + Orthophosphate (R01968, EC 3.1.3.5, 3.1.3.89). Catalysed by 5'/3'-nucleotidase: 132563922; 5'-deoxynucleotidase: 132547637.
  Deoxyguanosine <=> Guanine. Deoxyguanosine + Orthophosphate <=> Guanine + 2-Deoxy-D-ribose 1-phosphate (R01969, EC 2.4.2.1). Catalysed by purine-nucleoside phosphorylase: 132561619.
  Guanine => GMP. GMP + Diphosphate <=> Guanine + 5-Phospho-alpha-D-ribose 1-diphosphate (R01229, EC 2.4.2.8). Catalysed by hypoxanthine phosphoribosyltransferase: 132556393.
  dGMP <=> dGDP. ATP + dGMP <=> ADP + dGDP (R02090, EC 2.7.4.8). Catalysed by guanylate kinase: 132559441.
  UMP => Uridine. UMP + H2O <=> Uridine + Orthophosphate (R00963, EC 3.1.3.5). Catalysed by 5'/3'-nucleotidase: 132563922.
  Uridine => UMP. ATP + Uridine <=> ADP + UMP (R00964, EC 2.7.1.48). Catalysed by uridine kinase: 132554122.
  Uridine => UMP. GTP + Uridine <=> GDP + UMP (R00968, EC 2.7.1.48). Catalysed by uridine kinase: 132554122.
  Uridine <=> Uracil. Uridine + Orthophosphate <=> Uracil + alpha-D-Ribose 1-phosphate (R01876, EC 2.4.2.3). Catalysed by uridine phosphorylase: 132546036.
  CMP => Cytidine. CMP + H2O <=> Cytidine + Orthophosphate (R00511, EC 3.1.3.5). Catalysed by 5'/3'-nucleotidase: 132563922.
  Cytidine => CMP. ATP + Cytidine <=> ADP + CMP (R00513, EC 2.7.1.48). Catalysed by uridine kinase: 132554122.
  CMP <=> CDP. ATP + CMP <=> ADP + CDP (R00512, EC 2.7.4.14). Catalysed by UMP-CMP kinase: 132552151.
  Cytidine => CMP. GTP + Cytidine <=> GDP + CMP (R00517, EC 2.7.1.48). Catalysed by uridine kinase: 132554122.
  dCTP => dCMP. dCTP + H2O <=> dCMP + Diphosphate (R01668, EC 3.6.1.12). Catalysed by dCTP diphosphatase: 132545176.
  dCMP => dUMP. dCMP + H2O <=> dUMP + Ammonia (R01663, EC 3.5.4.12). Catalysed by dCMP deaminase: 132544759.
  dUMP => dUDP. ATP + dUMP <=> ADP + dUDP (R02098, EC 2.7.4.9). Catalysed by dTMP kinase: 132561989.
  dUMP => Deoxyuridine. dUMP + H2O <=> Deoxyuridine + Orthophosphate (R02102, EC 3.1.3.5, 3.1.3.89). Catalysed by 5'/3'-nucleotidase: 132563922; 5'-deoxynucleotidase: 132547637.
  dCMP => Deoxycytidine. dCMP + H2O <=> Deoxycytidine + Orthophosphate (R01664, EC 3.1.3.5, 3.1.3.89). Catalysed by 5'/3'-nucleotidase: 132563922; 5'-deoxynucleotidase: 132547637.
  dCMP <=> dCDP. ATP + dCMP <=> ADP + dCDP (R01665, EC 2.7.4.14). Catalysed by UMP-CMP kinase: 132552151.
  dTMP => Thymidine. dTMP + H2O <=> Thymidine + Orthophosphate (R01569, EC 3.1.3.5, 3.1.3.89). Catalysed by 5'/3'-nucleotidase: 132563922; 5'-deoxynucleotidase: 132547637.
  dTTP => dTMP. dTTP + H2O <=> dTMP + Diphosphate (R11323, EC 3.6.1.-). Catalysed by putative bifunctional nucleoside triphosphate pyrophosphatase / methyltransferase: 132553377.
  Adenosine <=> AMP. ATP + Adenosine <=> ADP + AMP (R00185, EC 2.7.1.20). Catalysed by adenosine kinase: 132547489.
  Adenosine <=> Adenine. Adenosine + Orthophosphate <=> Adenine + alpha-D-Ribose 1-phosphate (R01561, EC 2.4.2.1). Catalysed by purine-nucleoside phosphorylase: 132561619.
  Xanthine => Xanthosine 5'-phosphate. Xanthosine 5'-phosphate + Diphosphate <=> Xanthine + 5-Phospho-alpha-D-ribose 1-diphosphate (R02142, EC 2.4.2.8). Catalysed by hypoxanthine phosphoribosyltransferase: 132556393.
  Xanthosine 5'-phosphate => Xanthosine. Xanthosine 5'-phosphate + H2O <=> Xanthosine + Orthophosphate (R02719, EC 3.1.3.5). Catalysed by 5'/3'-nucleotidase: 132563922.
  Xanthosine <=> Xanthine. Xanthosine + Orthophosphate <=> Xanthine + alpha-D-Ribose 1-phosphate (R02297, EC 2.4.2.1). Catalysed by purine-nucleoside phosphorylase: 132561619.
  ATP => ADP. ATP + H2O <=> ADP + Orthophosphate (R00086, EC 3.6.1.15, 3.6.1.-). Catalysed by adenosinetriphosphatase: 132552364; nucleoside-triphosphatase: 132551602.
  UTP => UMP. UTP + H2O <=> UMP + Diphosphate (R00662, EC 3.6.1.-). Catalysed by putative bifunctional nucleoside triphosphate pyrophosphatase / methyltransferase: 132553377.
  CTP => CMP. CTP + H2O <=> CMP + Diphosphate (R00515, EC 3.6.1.-). Catalysed by putative bifunctional nucleoside triphosphate pyrophosphatase / methyltransferase: 132553377.
  XTP => Xanthosine 5'-phosphate. XTP + H2O <=> Xanthosine 5'-phosphate + Diphosphate (R02720, EC 3.6.1.66). Catalysed by XTP/dITP diphosphohydrolase: 132560486.
  dITP => 2'-Deoxyinosine 5'-phosphate. dITP + H2O <=> 2'-Deoxyinosine 5'-phosphate + Diphosphate (R03531, EC 3.6.1.66). Catalysed by XTP/dITP diphosphohydrolase: 132560486.
  2'-Deoxyinosine 5'-phosphate => Deoxyinosine. 2'-Deoxyinosine 5'-phosphate + H2O <=> Deoxyinosine + Orthophosphate (R12958, EC 3.1.3.5, 3.1.3.89). Catalysed by 5'/3'-nucleotidase: 132563922; 5'-deoxynucleotidase: 132547637.
  Deoxyinosine <=> Hypoxanthine. Deoxyinosine + Orthophosphate <=> Hypoxanthine + 2-Deoxy-D-ribose 1-phosphate (R02748, EC 2.4.2.1). Catalysed by purine-nucleoside phosphorylase: 132561619.
  dIDP => 2'-Deoxyinosine 5'-phosphate. dIDP + H2O <=> 2'-Deoxyinosine 5'-phosphate + Orthophosphate (R10235, EC 3.6.1.64). Catalysed by U8 snoRNA-decapping enzyme: 132562554.
  IDP => IMP. IDP + H2O <=> IMP + Orthophosphate (R00961, EC 3.6.1.6, 3.6.1.64). Catalysed by soluble calcium-activated nucleotidase 1: 132546899; U8 snoRNA-decapping enzyme: 132562554.
  dAMP <=> dADP. ATP + dAMP <=> ADP + dADP (R01547, EC 2.7.4.3). Catalysed by adenylate kinase: 132544483.
  dAMP => Deoxyadenosine. dAMP + H2O <=> Deoxyadenosine + Orthophosphate (R02088, EC 3.1.3.5, 3.1.3.89). Catalysed by 5'/3'-nucleotidase: 132563922; 5'-deoxynucleotidase: 132547637.
  Deoxyadenosine => Deoxyinosine. Deoxyadenosine + H2O <=> Deoxyinosine + Ammonia (R02556, EC 3.5.4.4). Catalysed by adenosine deaminase: 132554611.
  Deoxyadenosine <=> Adenine. Deoxyadenosine + Orthophosphate <=> Adenine + 2-Deoxy-D-ribose 1-phosphate (R02557, EC 2.4.2.1). Catalysed by purine-nucleoside phosphorylase: 132561619.

[Modules complete in this genome]
  Adenine ribonucleotide biosynthesis, IMP => ADP,ATP (M00049)
  Pyrimidine deoxyribonucleotide biosynthesis, UDP => dTTP (M00938)
  Adenine ribonucleotide degradation, AMP => Urate (M00958)
